Others in Shigella flexneri K 227
Subsystem of AGORA2 Shigella flexneri K 227, a genome-scale metabolic model of Shigella flexneri K 227, version 2.01. It holds 3 reactions and 3 genes.

1. Carnityl-CoA dehydratse, EC 4.2.1.149
   L-Carnitinyl-CoA ⇌ crotonobetainyl-CoA + H2O  (cytosol)
   Genes: SFK227_RS00140

2. NADPH protein-disulfide oxidoreductase
   NADP+ + Protein dithiol ⇌ H+ + NADPH + Protein disulfide  (cytosol)
   Genes: SFK227_RS19080

3. Peptide-methionine thioredoxin-disulfide S-oxidoreductase
   H2O + Peptide-L-methionine + Oxidized thioredoxin ⇌ Peptide-L-methionine (R)-S-oxide + Reduced thioredoxin  (cytosol)
   Genes: SFK227_RS08545